CH13-bin.12 (IdunBurgos/Enrichment_cultures_GEM_analysis): Oxidative Phosphorylation
Organism: an organism or community that the file does not name
7 reactions and 17 genes.
The model file names no subsystems; reactions are grouped by the subsystem or pathway that their identifiers have in BiGG, VMH, KEGG or MetaCyc, so a group may be only a fragment of its pathway.

- ADP [cytosol] + 4 H+ [periplasm] + Phosphate [cytosol] <=> ATP [cytosol] + H2O [cytosol] + 3 H+ [cytosol]. ATP synthase (four protons for one ATP) (periplasm) (EC 3.6.3.14), encoded by gene2299 and gene2300.
- H+ + Menaquinone 8 + NADH => Menaquinol 8 + NAD+ in the cytosol. NADH dehydrogenase (menaquinone-8 & 0 protons), encoded by (gene1699 and gene1703 and gene1743) or (gene1691 and gene1693 and gene1699 and gene1703).
- 4 H+ [cytosol] + NADH [cytosol] + Ubiquinone-8 [cytosol] => 3 H+ [periplasm] + NAD+ [cytosol] + Ubiquinol-8 [cytosol]. NADH dehydrogenase (ubiquinone-8 & 3 protons) (periplasm) (EC 1.6.5.3), encoded by (gene1692 and gene1699 and gene1703) or (gene1699 and gene1703 and gene1743) or (gene1692 and gene1699 and gene1703 and gene1743) or (gene1697 and gene1699 and gene1702 and gene1703) or (gene1692 and gene1699 and gene1700 and gene1703 and gene1743).
- 4 H+ [cytosol] + Menaquinone 8 [cytosol] + NADH [cytosol] => 3 H+ [periplasm] + Menaquinol 8 [cytosol] + NAD+ [cytosol]. NADH dehydrogenase (menaquinone-8 & 3 protons) (periplasm) (EC 1.6.5.3), encoded by (gene1692 and gene1699 and gene1703) or (gene1699 and gene1703 and gene1743) or (gene1692 and gene1699 and gene1703 and gene1743) or (gene1692 and gene1699 and gene1700 and gene1703 and gene1743).
- H+ + NADH + Ubiquinone-8 => NAD+ + Ubiquinol-8 in the cytosol. NADH dehydrogenase (ubiquinone-8 ), encoded by gene1737 or (gene1699 and gene1703 and gene1743).
- 2 O2 + Ubiquinol-8 => 2 H+ + 2 Superoxide anion + Ubiquinone-8 in the cytosol. Quinol monooxygenase (Ubiquinol-8), no gene assigned.
- H+ + NADPH + Oxidized thioredoxin => NADP+ + Reduced thioredoxin in the cytosol. Thioredoxin reductase (NADPH) (EC 1.6.4.5, 1.8.1.9), encoded by gene109 or gene2207 or gene520 or gene603 or gene756.

Genes: gene2299, gene2300, gene1699, gene1703, gene1743, gene1691, gene1693, gene1692, gene1697, gene1702, gene1700, gene1737, gene109, gene2207, gene520, gene603, gene756